heptadecane biosynthesis in an organism or community that the file does not name
Subsystem of GCA_000742135.1 (dienerlab/2026_strain_course), a genome-scale metabolic model of an organism or community that the file does not name. It holds 4 reactions and 1 gene.

1. myristate-[acyl-carrier-protein] ligase, EC 6.2.1.20
   ATP + ACP + Myristic acid => PPi + H+ + AMP + Myristoyl-ACP  (cytosol)
   Genes: KN046818_1_3348

2. laurate-[acyl-carrier-protein] ligase, EC 6.2.1.20
   ATP + ACP + ddca => PPi + H+ + AMP + Dodecanoyl-ACP  (cytosol)
   Genes: KN046818_1_3348

3. acyl-[acyl-carrier-protein] synthetase  (n-C10:0), EC 6.2.1.20
   ATP + ACP + Decanoate => PPi + H+ + AMP + Decanoyl-ACP  (cytosol)
   Genes: KN046818_1_3348

4. acyl-[acyl-carrier-protein] synthetase  (n-C8:0), EC 6.2.1.20
   ATP + ACP + octanoate => PPi + H+ + AMP + Octanoyl-ACP  (cytosol)
   Genes: KN046818_1_3348